# Folate biosynthesis - Staphylococcus aureus subsp. aureus HO 5096 0412 (MRSA)
KEGG pathway sux00790
Organism: Staphylococcus aureus subsp. aureus HO 5096 0412 (MRSA) (Prokaryotes > Bacteria > Bacilli > Staphylococcus)
Genes are placed on KEGG's reference pathway by orthology. The organism may not use every step.
Class: Metabolism > Metabolism of cofactors and vitamins

## Tetrahydrofolate biosynthesis, GTP => THF (module M00126, complete in this genome)
Step 1: GTP => Formamidopyrimidine nucleoside triphosphate. GTP + H2O <=> Formamidopyrimidine nucleoside triphosphate (R00428, EC 3.5.4.16). Catalysed by GTP cyclohydrolase IB: SAEMRSA15_04930.
Step 2: Formamidopyrimidine nucleoside triphosphate => 2,5-Diaminopyrimidine nucleoside triphosphate. Formamidopyrimidine nucleoside triphosphate + H2O <=> 2,5-Diaminopyrimidine nucleoside triphosphate + Formate (R05046, EC 3.5.4.16). Catalysed by GTP cyclohydrolase IB: SAEMRSA15_04930.
Step 3: 2,5-Diaminopyrimidine nucleoside triphosphate <=> 2,5-Diamino-6-(5'-triphosphoryl-3',4'-trihydroxy-2'-oxopentyl)-amino-4-oxopyrimidine (R05048, EC 3.5.4.16). Catalysed by GTP cyclohydrolase IB: SAEMRSA15_04930.
Step 4: 2,5-Diamino-6-(5'-triphosphoryl-3',4'-trihydroxy-2'-oxopentyl)-amino-4-oxopyrimidine => 7,8-Dihydroneopterin 3'-triphosphate. 7,8-Dihydroneopterin 3'-triphosphate + H2O <=> 2,5-Diamino-6-(5'-triphosphoryl-3',4'-trihydroxy-2'-oxopentyl)-amino-4-oxopyrimidine (R04639, EC 3.5.4.16). Catalysed by GTP cyclohydrolase IB: SAEMRSA15_04930.
Step 5: 7,8-Dihydroneopterin 3'-triphosphate => Dihydroneopterin phosphate. Reaction R04638. No gene is listed for this step.
Step 6: Dihydroneopterin phosphate => 7,8-Dihydroneopterin. Reaction R04621. No gene is listed for this step.
* Alternative to steps 5-6: 7,8-Dihydroneopterin 3'-triphosphate => 7,8-Dihydroneopterin. 7,8-Dihydroneopterin 3'-triphosphate + 3 H2O <=> 7,8-Dihydroneopterin + 3 Orthophosphate (R04620, EC 3.1.3.1). Catalysed by alkaline phosphatase: phoB (SAEMRSA15_25310).
Step 7: 7,8-Dihydroneopterin => 6-(Hydroxymethyl)-7,8-dihydropterin. 7,8-Dihydroneopterin <=> Glycolaldehyde + 6-(Hydroxymethyl)-7,8-dihydropterin (R03504, EC 4.1.2.25). Catalysed by 7,8-dihydroneopterin aldolase/epimerase/oxygenase: folB (SAEMRSA15_04410).
Step 8: 6-(Hydroxymethyl)-7,8-dihydropterin => 6-Hydroxymethyl-7,8-dihydropterin diphosphate. ATP + 6-(Hydroxymethyl)-7,8-dihydropterin <=> AMP + 6-Hydroxymethyl-7,8-dihydropterin diphosphate (R03503, EC 2.7.6.3). Catalysed by 2-amino-4-hydroxy-6-hydroxymethyldihydropteridine diphosphokinase: folK (SAEMRSA15_04420).
Step 9: From the product of step 7: 6-(Hydroxymethyl)-7,8-dihydropterin => Dihydropteroate. 6-(Hydroxymethyl)-7,8-dihydropterin + 4-Aminobenzoate <=> Dihydropteroate + H2O (R03066, EC 2.5.1.15). Catalysed by dihydropteroate synthase: folP (SAEMRSA15_04400).
Step 10: From the product of step 8: 6-Hydroxymethyl-7,8-dihydropterin diphosphate => Dihydropteroate. 6-Hydroxymethyl-7,8-dihydropterin diphosphate + 4-Aminobenzoate <=> Diphosphate + Dihydropteroate (R03067, EC 2.5.1.15). Catalysed by dihydropteroate synthase: folP.
Step 11: Dihydropteroate => Dihydrofolate. ATP + Dihydropteroate + L-Glutamate <=> ADP + Orthophosphate + Dihydrofolate (R02237, EC 6.3.2.12, 6.3.2.17). Catalysed by dihydrofolate synthase / folylpolyglutamate synthase: folC (SAEMRSA15_15730).
Step 12: Dihydrofolate <=> Tetrahydrofolate. Tetrahydrofolate + NAD+ <=> Dihydrofolate + NADH + H+ (R00936, EC 1.5.1.3). Catalysed by dihydrofolate reductase: dfrB (SAEMRSA15_12890). Alternatively: Tetrahydrofolate + NADP+ <=> Dihydrofolate + NADPH + H+ (R00939, EC 1.5.1.3). Catalysed by dihydrofolate reductase: dfrB.

## PreQ1 biosynthesis, GTP => 7-Aminomethyl-7-deazaguanine (module M00988, complete in this genome)
Step 1: GTP => Formamidopyrimidine nucleoside triphosphate. Reaction R00428 (SAEMRSA15_04930), as in step 1 of module M00126.
Step 2: Formamidopyrimidine nucleoside triphosphate => 2,5-Diaminopyrimidine nucleoside triphosphate. Reaction R05046 (SAEMRSA15_04930), as in step 2 of module M00126.
Step 3: 2,5-Diaminopyrimidine nucleoside triphosphate => 2,5-Diamino-6-(5'-triphosphoryl-3',4'-trihydroxy-2'-oxopentyl)-amino-4-oxopyrimidine. Reaction R05048 (SAEMRSA15_04930), as in step 3 of module M00126.
Step 4: 2,5-Diamino-6-(5'-triphosphoryl-3',4'-trihydroxy-2'-oxopentyl)-amino-4-oxopyrimidine => 7,8-Dihydroneopterin 3'-triphosphate. Reaction R04639 (SAEMRSA15_04930), as in step 4 of module M00126.
Step 5: 7,8-Dihydroneopterin 3'-triphosphate => 6-Carboxy-5,6,7,8-tetrahydropterin. 7,8-Dihydroneopterin 3'-triphosphate + H2O <=> 6-Carboxy-5,6,7,8-tetrahydropterin + Acetaldehyde + Triphosphate (R09959, EC 4.1.2.50). Catalysed by 6-pyruvoyltetrahydropterin/6-carboxytetrahydropterin synthase: SAEMRSA15_06370.
Step 6: 6-Carboxy-5,6,7,8-tetrahydropterin => 7-Carboxy-7-carbaguanine. 6-Carboxy-5,6,7,8-tetrahydropterin <=> 7-Carboxy-7-carbaguanine + Ammonia (R10002, EC 4.3.99.3). Catalysed by 7-carboxy-7-deazaguanine synthase: SAEMRSA15_06360.
Step 7: 7-Carboxy-7-carbaguanine => 7-Cyano-7-carbaguanine. 2 ATP + Ammonia + 7-Carboxy-7-carbaguanine <=> 2 AMP + 2 Diphosphate + 7-Cyano-7-carbaguanine (R09978, EC 6.3.4.20). Catalysed by 7-cyano-7-deazaguanine synthase: SAEMRSA15_06380.
Step 8: 7-Cyano-7-carbaguanine => 7-Aminomethyl-7-carbaguanine. 7-Aminomethyl-7-carbaguanine + 2 NADP+ <=> 7-Cyano-7-carbaguanine + 2 NADPH + 2 H+ (R07605, EC 1.7.1.13). Catalysed by 7-cyano-7-deazaguanine reductase: SAEMRSA15_06540.

## Further reactions
* GTP => 2,5-Diamino-6-(5-phospho-D-ribosylamino)pyrimidin-4(3H)-one. GTP + 4 H2O <=> Formate + 2,5-Diamino-6-(5-phospho-D-ribosylamino)pyrimidin-4(3H)-one + 2 Orthophosphate (R00425, EC 3.5.4.25). Catalysed by 3,4-dihydroxy 2-butanone 4-phosphate synthase / GTP cyclohydrolase II: ribA (SAEMRSA15_16750).
* 7,8-Dihydroneopterin 3'-triphosphate => 6-Pyruvoyltetrahydropterin. 7,8-Dihydroneopterin 3'-triphosphate <=> 6-Pyruvoyltetrahydropterin + Triphosphate (R04286, EC 4.2.3.12). Catalysed by 6-pyruvoyltetrahydropterin/6-carboxytetrahydropterin synthase: SAEMRSA15_06370.
* GTP => (8S)-3',8-Cyclo-7,8-dihydroguanosine 5'-triphosphate. GTP + S-Adenosyl-L-methionine + Reduced acceptor <=> (8S)-3',8-Cyclo-7,8-dihydroguanosine 5'-triphosphate + 5'-Deoxyadenosine + L-Methionine + Acceptor (R09394, EC 4.1.99.22). Catalysed by GTP 3',8-cyclase: moaA (SAEMRSA15_21660).
* (8S)-3',8-Cyclo-7,8-dihydroguanosine 5'-triphosphate => Precursor Z. (8S)-3',8-Cyclo-7,8-dihydroguanosine 5'-triphosphate + H2O <=> Precursor Z + Diphosphate (R11372, EC 4.6.1.17). Catalysed by cyclic pyranopterin monophosphate synthase: moaC (SAEMRSA15_21720).
* 7,8-Dihydroneopterin => 7,8-Dihydroxanthopterin. 7,8-Dihydroneopterin + Oxygen <=> 7,8-Dihydroxanthopterin + Formate + Glycolaldehyde (R11037, EC 1.13.11.81). Catalysed by 7,8-dihydroneopterin aldolase/epimerase/oxygenase: folB.
* 7,8-Dihydroneopterin <=> 7,8-Dihydromonapterin (R11073, EC 5.1.99.8). Catalysed by 7,8-dihydroneopterin aldolase/epimerase/oxygenase: folB.
* Dihydrofolate <=> Folate. Dihydrofolate + NAD+ <=> Folate + NADH + H+ (R02235, EC 1.5.1.3). Catalysed by dihydrofolate reductase: dfrB.
* Folate => Tetrahydrofolate. Tetrahydrofolate + 2 NAD+ <=> Folate + 2 NADH + 2 H+ (R00937, EC 1.5.1.3). Catalysed by dihydrofolate reductase: dfrB.
* Tetrahydrofolate <=> THF-L-glutamate. ATP + Tetrahydrofolate + L-Glutamate <=> ADP + Orthophosphate + THF-L-glutamate (R00942, EC 6.3.2.17). Catalysed by dihydrofolate synthase / folylpolyglutamate synthase: folC.
* Folate => Tetrahydrofolate. Tetrahydrofolate + 2 NADP+ <=> Folate + 2 NADPH + 2 H+ (R00940, EC 1.5.1.3). Catalysed by dihydrofolate reductase: dfrB.
* Dihydrofolate <=> Folate. Dihydrofolate + NADP+ <=> Folate + NADPH + H+ (R02236, EC 1.5.1.3). Catalysed by dihydrofolate reductase: dfrB.
* 7,8-Dihydrobiopterin => Tetrahydrobiopterin. Tetrahydrobiopterin + NADP+ <=> 7,8-Dihydrobiopterin + NADPH + H+ (R11765, EC 1.5.1.3). Catalysed by dihydrofolate reductase: dfrB.
* Chorismate => 4-Amino-4-deoxychorismate. Chorismate + L-Glutamine <=> 4-Amino-4-deoxychorismate + L-Glutamate (R01716, EC 2.6.1.85). Catalysed by para-aminobenzoate synthetase component II: SAEMRSA15_06390; para-aminobenzoate synthetase component I: SAEMRSA15_06400.
* 4-Amino-4-deoxychorismate => 4-Aminobenzoate. 4-Amino-4-deoxychorismate <=> 4-Aminobenzoate + Pyruvate (R05553, EC 4.1.3.38). Catalysed by 4-amino-4-deoxychorismate lyase: SAEMRSA15_06410.
* THF-polyglutamate <=> THF-polyglutamate. ATP + THF-polyglutamate(n) + L-Glutamate <=> ADP + Orthophosphate + THF-polyglutamate(n+1) (R04241, EC 6.3.2.17). Catalysed by dihydrofolate synthase / folylpolyglutamate synthase: folC.

## Compounds on the reference map, across all species
GTP; Tetrahydrofolate; 5-Phospho-alpha-D-ribose 1-diphosphate; 4-Hydroxybenzoate; Chorismate; Glycolaldehyde; Dihydrobiopterin; Tetrahydrobiopterin; Dihydrofolate; Folate; 4-Aminobenzoate; Sepiapterin; Dihydropteroate; 5,6,7,8-Tetrahydromethanopterin; 6-(Hydroxymethyl)-7,8-dihydropterin; 2,5-Diamino-6-(5-phospho-D-ribosylamino)pyrimidin-4(3H)-one; Pyrimidodiazepine; 7,8-Dihydrobiopterin; THF-polyglutamate; 6-Pyruvoyltetrahydropterin; 6-Lactoyl-5,6,7,8-tetrahydropterin; 6-Hydroxymethyl-7,8-dihydropterin diphosphate; 7,8-Dihydroneopterin; 7,8-Dihydroneopterin 3'-triphosphate; Formamidopyrimidine nucleoside triphosphate; 2,5-Diaminopyrimidine nucleoside triphosphate; Molybdopterin; Dihydroneopterin phosphate; Neopterin; 7,8-Dihydromethanopterin; 2,5-Diamino-6-(5'-triphosphoryl-3',4'-trihydroxy-2'-oxopentyl)-amino-4-oxopyrimidine; Biopterin; THF-L-glutamate; 4-Amino-4-deoxychorismate; 4a-Hydroxytetrahydrobiopterin; 7-Cyano-7-carbaguanine; 7-Aminomethyl-7-carbaguanine; Molybdoenzyme molybdenum cofactor; Precursor Z; Tetrahydrosarcinapterin; Adenylated molybdopterin; Guanylyl molybdenum cofactor; 6-Carboxy-5,6,7,8-tetrahydropterin; 7-Carboxy-7-carbaguanine; L-threo-Tetrahydrobiopterin; 4-(beta-D-Ribofuranosyl)aniline 5'-phosphate; N-[(7,8-Dihydropterin-6-yl)methyl]-4-(beta-D-ribofuranosyl)aniline 5'-phosphate; 7,8-Dihydroneopterin 2'-phosphate; 7,8-Dihydroneopterin 2',3'-cyclic phosphate; 5,6,7,8-Tetrahydromonapterin; 7,8-Dihydromonapterin; 7,8-Dihydroxanthopterin; 7,8-Dihydromonapterin 3'-triphosphate; 4-(beta-D-Ribofuranosyl)phenol 5'-phosphate; (8S)-3',8-Cyclo-7,8-dihydroguanosine 5'-triphosphate; Cytidylyl molybdenum cofactor; Thio-molybdenum cofactor; 6-(1'-Hydroxy-2'-oxopropyl)-tetrahydropterin

## Modules complete in this genome
* Tetrahydrofolate biosynthesis, GTP => THF (M00126)
* Molybdenum cofactor biosynthesis, GTP => molybdenum cofactor (M00880)
* PreQ1 biosynthesis, GTP => 7-Aminomethyl-7-deazaguanine (M00988)

## Related pathways
* Purine metabolism; Benzoate degradation; Phenylalanine, tyrosine and tryptophan biosynthesis; One carbon pool by folate; Methane metabolism
